Path2Models BMID000000142030: Glucosinolate biosynthesis
Organism: Prochlorococcus marinus (strain MIT 9515)
3 reactions and 2 genes.
The model assigns no subsystems; reactions are grouped by the KEGG pathway of their KEGG reaction, so a group may be only a fragment of its pathway. Arrows are two-way because the pipeline did not curate directions.

- 3-methyl-2-oxobutanoate + L-glutamate <=> L-valine zwitterion + 2-oxoglutarate in the intracellular. L-Valine:2-oxoglutarate aminotransferase (EC 2.6.1.42, 2.6.1.6), encoded by P9515_RS04670 [P9515_09601] or P9515_RS02035 [P9515_04091].
- 2-oxoglutarate + L-isoleucine zwitterion <=> (S)-3-methyl-2-oxovalerate + L-glutamate in the intracellular. L-Isoleucine:2-oxoglutarate aminotransferase (EC 2.6.1.42, 2.6.1.67), encoded by P9515_RS04670 [P9515_09601] or P9515_RS02035 [P9515_04091].
- 4-methyl-2-oxopentanoate + L-glutamate <=> L-leucine zwitterion + 2-oxoglutarate in the intracellular. L-Leucine:2-oxoglutarate aminotransferase (EC 2.6.1.42, 2.6.1.6, 2.6.1.67), encoded by P9515_RS04670 [P9515_09601] or P9515_RS02035 [P9515_04091].

Genes: P9515_RS04670, P9515_RS02035